One subsystem of AGORA2 Enterococcus raffinosus NBRC 100492, a genome-scale metabolic model of Enterococcus raffinosus NBRC 100492, version 2.01: 26 reactions and 46 genes.

1. Deoxyribokinase, EC 2.7.1.15
   ATP + 2-deoxy-D-ribose -> 2-deoxy-D-ribose 5-phosphate(2-) + ADP + H+  (cytosol)
   Genes: ER1_RS00085 or ER1_RS03765 or ER1_RS14160

2. 2-Deoxy-D-ribose-5-phosphate acetaldehyde-lyase, EC 4.1.2.4
   2-deoxy-D-ribose 5-phosphate(2-) <-> Acetaldehyde + Glyceraldehyde 3-phosphate  (cytosol)
   Genes: ER1_RS13030 or ER1_RS06240 or ER1_RS06690

3. 2-dehydro-3-deoxy-D-gluconate-6-phosphate, EC 4.1.2.14
   2-Dehydro-3-deoxy-D-gluconate 6-phosphate <-> Glyceraldehyde 3-phosphate + Pyruvate  (cytosol)
   Genes: (ER1_RS13225 or ER1_RS15805 or ER1_RS11245) and (ER1_RS11245 or ER1_RS01705 or ER1_RS13225 or ER1_RS15805)

4. Transaldolase, EC 2.2.1.2
   Glyceraldehyde 3-phosphate + Sedoheptulose 7-phosphate <-> D-Erythrose 4-phosphate + D-Fructose 6-phosphate  (cytosol)
   Genes: ER1_RS06370 or ER1_RS01420

5. Sedoheptulose 1,7-bisphosphate D-glyceraldehyde-3-phosphate-lyase, EC 4.1.2.13
   Sedoheptulose 1,7-bisphosphate <-> Dihydroxyacetone phosphate + D-Erythrose 4-phosphate  (cytosol)
   Genes: ER1_RS01640 or ER1_RS12205 or ER1_RS11430 or ER1_RS00955 or ER1_RS11385 or ER1_RS10240

6. Transketolase, EC 2.2.1.1
   D-Erythrose 4-phosphate + D-xylulose 5-phosphate(2-) <-> D-Fructose 6-phosphate + Glyceraldehyde 3-phosphate  (cytosol)
   Genes: (ER1_RS07020 or ER1_RS03965) or ER1_RS02125 or ER1_RS02120

7. Transketolase, EC 2.2.1.1
   alpha-D-Ribose 5-phosphate + D-xylulose 5-phosphate(2-) <-> Glyceraldehyde 3-phosphate + Sedoheptulose 7-phosphate  (cytosol)
   Genes: (ER1_RS03965 or ER1_RS07020) or ER1_RS02125 or ER1_RS02120

8. ATPSedoheptulose 7-phosphate 1-phosphotransferase, EC 2.7.1.11
   ATP + Sedoheptulose 7-phosphate -> ADP + H+ + Sedoheptulose 1,7-bisphosphate  (cytosol)
   Genes: ER1_RS16735 or ER1_RS12575

9. 2-Deoxy-D-Ribose 1-Phosphate 1, 5-Phosphomutase Ec:5.4.2.7
   2-Deoxy-D-ribose 1-phosphate <-> 2-deoxy-D-ribose 5-phosphate(2-)  (cytosol)
   Genes: ER1_RS06210

10. beta-D-Glucose-6-phosphateNADP+ 1-oxoreductase, EC 1.1.1.49
   beta-D-glucose 6-phosphate + NADP+ <-> 6-phospho-D-glucono-1,5-lactone + H+ + NADPH  (cytosol)
   Genes: ER1_RS03100

11. 6-Phosphogluconolactonase, EC 3.1.1.31
   6-phospho-D-glucono-1,5-lactone + H2O -> 6-Phospho-D-gluconate + H+  (cytosol)
   Genes: ER1_RS14950

12. Phosphogluconate Dehydrogenase, EC 1.1.1.351, 1.1.1.44
   6-Phospho-D-gluconate + NADP+ -> CO2 + NADPH + D-ribulose 5-phosphate(2-)  (cytosol)
   Genes: ER1_RS10285 or ER1_RS16705

13. Ribulose 5-Phosphate 3-Epimerase, EC 5.1.3.1
   D-ribulose 5-phosphate(2-) <-> D-xylulose 5-phosphate(2-)  (cytosol)
   Genes: ER1_RS04300 or ER1_RS05835 or ER1_RS12790 or ER1_RS06610 or ER1_RS01635 or ER1_RS18595 or ER1_RS05485

14. D-Xylulose 5-phosphate D-glyceraldehyde-3-phosphate-lyase, EC 4.1.2.22
   phosphate + D-xylulose 5-phosphate(2-) -> Acetyl phosphate + Glyceraldehyde 3-phosphate + H2O  (cytosol)
   Genes: ER1_RS10400

15. Ribose-5-Phosphate Isomerase, EC 5.3.1.6
   alpha-D-Ribose 5-phosphate <-> D-ribulose 5-phosphate(2-)  (cytosol)
   Genes: ER1_RS02210 or (ER1_RS04295 or ER1_RS12745)

16. phosphogluconate dehydrogenase, NAD-dependent
   6-Phospho-D-gluconate + NAD+ -> CO2 + NADH + D-ribulose 5-phosphate(2-)  (cytosol)
   Genes: ER1_RS16705 or ER1_RS10285

17. glucose 6-phosphate dehydrogenase
   D-Glucose 6-phosphate + NADP+ -> 6-phospho-D-glucono-1,5-lactone + H+ + NADPH  (cytosol)
   Genes: ER1_RS03100

18. gluconokinase, EC 2.7.1.12
   ATP + D-gluconate -> 6-Phospho-D-gluconate + ADP + H+  (cytosol)
   Genes: ER1_RS10290

19. beta-D-Glucose:NAD+ 1-oxoreductase, EC 1.1.1.47
   beta D-glucose + NAD+ <-> Gluconolactone + H+ + NADH  (cytosol)
   Genes: ER1_RS00755

20. beta-D-Glucose:NADP+ 1-oxoreductase, EC 1.1.1.47
   beta D-glucose + NADP+ <-> Gluconolactone + H+ + NADPH  (cytosol)
   Genes: ER1_RS00755

21. Phosphopentomutase, EC 5.4.2.-, 5.4.2.2, 5.4.2.7
   alpha-D-Ribose 1-phosphate <-> alpha-D-Ribose 5-phosphate  (cytosol)
   Genes: ER1_RS06210

22. Phosphoribosylpyrophosphate Synthetase, EC 2.7.6.1
   ATP + alpha-D-Ribose 5-phosphate <-> AMP + H+ + 5-Phospho-alpha-D-ribose 1-diphosphate  (cytosol)
   Genes: ER1_RS17535 or ER1_RS02070

23. Ribokinase, EC 2.7.1.15
   ATP + D-ribose -> ADP + H+ + alpha-D-Ribose 5-phosphate  (cytosol)
   Genes: ER1_RS03765 or ER1_RS00085 or ER1_RS14160

24. D-Ribulokinase, EC 2.7.1.47
   ATP + D-ribulose -> ADP + H+ + D-ribulose 5-phosphate(2-)  (cytosol)
   Genes: ER1_RS10415

25. L-ribulokinase (L-ribulose), EC 2.7.1.16
   ATP + L-Ribulose -> ADP + H+ + L-Ribulose 5-phosphate  (cytosol)
   Genes: ER1_RS10415

26. Xylulokinase, EC 2.7.1.17
   ATP + D-xylulose -> ADP + H+ + D-xylulose 5-phosphate(2-)  (cytosol)
   Genes: ER1_RS11395

Subsystem: Pentose phosphate pathway